Urea cycle in Geobacillus vulcani PSS1
Subsystem of AGORA 1.03 Geobacillus vulcani PSS1, a genome-scale metabolic model of Geobacillus vulcani PSS1. It holds 8 reactions and 10 genes.

1. N-acetylglutamate synthase (ACGS), EC 2.3.1.1
   Acetyl-CoA + L-glutamate(1-) → N-acetyl-L-glutamate(2-) + Coenzyme A + proton  (cytosol)
   Genes: g.241237.CDS.3413 or g.241237.CDS.32

2. Acetylornithine deacetylase, reversible (ACODAr)
   N(2)-acetyl-L-ornithine + Water ⇌ acetate + Ornithine  (cytosol)
   Genes: g.241237.CDS.2848

3. ornithine carbamoyltransferase (OCBT), EC 2.1.3.3
   Carbamoyl phosphate + Ornithine ⇌ L-citrulline + proton + hydrogenphosphate  (cytosol)
   Genes: g.241237.CDS.330

4. Ornithine Decarboxylase (ORNDC), EC 4.1.1.17
   proton + Ornithine → carbon dioxide + Putrescine  (cytosol)
   Genes: g.241237.CDS.1952

5. Spermidine Synthase (SPMS), EC 2.5.1.16
   S-Adenosylmethioninamine + Putrescine → 5-Methylthioadenosine + proton + Spermidine  (cytosol)
   Genes: g.241237.CDS.1021 or g.241237.CDS.3521 or g.241237.CDS.2475

6. N-acetyl-g-glutamyl-phosphate reductase (AGPR), EC 1.2.1.38
   2-acetamido-5-oxopentanoate + Nicotinamide adenine dinucleotide phosphate + hydrogenphosphate ⇌ N-acetyl-L-gamma-glutamyl phosphate(3-) + proton + Nicotinamide adenine dinucleotide phosphate - reduced  (cytosol)
   Genes: g.241237.CDS.861

7. Arginase (ARGN), EC 3.5.3.1
   L-argininium(1+) + Water → Ornithine + Urea  (cytosol)
   Genes: g.241237.CDS.299

8. L-Glutamate 5-Semialdehyde Dehydratase (Spontaneous) (G5SADs)
   L-Glutamate 5-semialdehyde → 1-Pyrroline-5-carboxylate + Water + proton  (cytosol)
   Genes: unknown gene

Genes: g.241237.CDS.3413, g.241237.CDS.32, g.241237.CDS.2848, g.241237.CDS.861, g.241237.CDS.299, g.241237.CDS.330, g.241237.CDS.1952, g.241237.CDS.1021, g.241237.CDS.3521, g.241237.CDS.2475